AGORA2 Solobacterium moorei F0204: Starch and sucrose metabolism
Organism: Solobacterium moorei F0204
10 reactions and 7 genes.

1. Amylomaltase (maltotriose) (AMALT1), EC 2.4.1.25
   Maltose + maltotriose → D-glucose + Maltotetraose  (cytosol)
   Genes: g.3055.peg.270

2. D Glucose 1 phosphate D glucose 1 phosphate 6 phosphotransferase (G1PPT)
   2 D-Glucose 1-phosphate + H+ ⇌ Alpha-D-Glucose 1,6-bisphosphate + D-glucose  (cytosol)
   Genes: g.3055.peg.1683

3. Amylomaltase (maltotetraose) (AMALT2), EC 2.4.1.25
   Maltose + Maltotetraose → D-glucose + maltopentaose  (cytosol)
   Genes: g.3055.peg.270

4. Amylomaltase (maltopentaose) (AMALT3), EC 2.4.1.25
   Maltose + maltopentaose → D-glucose + Maltohexaose  (cytosol)
   Genes: g.3055.peg.270

5. Amylomaltase (maltohexaose) (AMALT4), EC 2.4.1.25
   Maltose + Maltohexaose → D-glucose + maltoheptaose  (cytosol)
   Genes: g.3055.peg.270

6. beta-fructofuranosidase (FFSD), EC 3.2.1.26
   H2O + Sucrose 6-phosphate → D-Fructose + D-Glucose 6-phosphate  (cytosol)
   Genes: g.3055.peg.1220

7. glycogen synthase (ADPGlc) (GLCS1), EC 2.4.1.21
   ADP alpha-D-glucoside(2-) → ADP + Glycogen + H+  (cytosol)
   Genes: g.3055.peg.1302

8. glycogen phosphorylase (GLCP)
   Glycogen + phosphate → D-Glucose 1-phosphate  (cytosol)
   Genes: g.3055.peg.399

9. 3 phospho D glyceroyl phosphate alpha D glucose 1 phosphate 6 phosphotransferase (G16BPSi)
   3-Phospho-D-glyceroyl phosphate + D-Glucose 1-phosphate → 3-Phospho-D-glycerate + Alpha-D-Glucose 1,6-bisphosphate  (cytosol)
   Genes: g.3055.peg.1093

10. maltose-6-phosphate hydrolase (MALT6PH), EC 3.2.1.122
   H2O + Maltose 6-phosphate → D-Glucose 6-phosphate + D-glucose  (cytosol)
   Genes: g.3055.peg.1303